anandamide biosynthesis I in Phytophthora infestans
Subsystem of 16bestgem Phytophthora infestans, a genome-scale metabolic model of Phytophthora infestans. It holds 5 reactions and 23 genes.

reaction | equation | compartment | EC | gene rule | PMID
RXN-20514 | a 1-arachidonoyl-2-acyl-sn-glycerol 3-phosphate + H2O → a 1-arachidonoyl-2-acyl-sn-glycerol + phosphate | cytosol | - | (PITG_03438T0 and PITG_03443T0) or (PITG_19023T0) or (PITG_12233T0 and PITG_12234T0 and PITG_12231T0 and PITG_12230T0 and PITG_12232T0) or (PITG_08460T0) or (PITG_09991T0 and PITG_09990T0) or (PITG_12228T0) or (PITG_19023T0 and PITG_12228T0) | -
RXN-20511 | a 1-arachidonoyl-2-acyl-sn-glycerol + CDP-choline → a 1-arachidonoyl-2-acyl-sn-glycero-3-phosphocholine + CMP + H+ | cytosol | - | (PITG_10026T0) or (PITG_12106T0) or (PITG_02842T0 and PITG_18007T0) | -
alkylglycerophosphoethanolamine phosphodiesterase | H2O + an N-arachidonoyl-2-lysophosphatidylethanolamine → a 2-lysophosphatidate + anandamide + H+ | cytosol | - | PITG_06376T0 | -
RXN-20556 | sn-glycero-3-phospho-N-(arachidonoyl)ethanolamine + H2O → anandamide + sn-glycerol 3-phosphate + H+ | cytosol | - | (PITG_12598T0) or (PITG_13245T0) or (PITG_20201T0) | -
RXN-20560 | an N-arachidonoyl-phosphatidylethanolamine + H2O → an N-arachidonoyl-1-lysophosphatidylethanolamine + a fatty acid + H+ | cytosol | - | (PITG_15077T0 and PITG_15072T0) or (PITG_11120T0) | -